1382921.3 (emmamglass/PATHGENN): Glycolysis / Gluconeogenesis
Organism: Helicobacter pylori oki112
16 reactions and 23 genes.
The model file names no subsystems; reactions are grouped by the subsystem or pathway that their identifiers have in BiGG, VMH, KEGG or MetaCyc, so a group may be only a fragment of its pathway.
Identifiers like hpyb:HPOKI102_04065 are KEGG genes, often of other species, which seem to stand in for this genome's matching genes.

reaction | equation | compartment | EC | gene rule | PMID
rxn35453_c: pyruvate synthase | CoA + 2 Oxidizedferredoxin + Pyruvate ⇌ CO2 + Acetyl-CoA + 2 Reducedferredoxin + H+ | cytosol | 1.2.7.-, 1.2.7.1 | hpyb:HPOKI102_04065 or hpyo:HPOK113_1072 or hpyc:HPOKI112_05865 or heg:HPGAM_05710 or hhp:HPSH112_04070 or hef:HPF16_1052 | -
rxn33867_c: Phosphoglucomutase | Glucose-1-phosphate ⇌ D-glucose-6-phosphate | cytosol | 5.4.2.2, 5.4.2.5 | hpyc:HPOKI112_06775 or stur:STURON_00823 | -
rxn34220_c: Glucose-6-Phosphate Isomerase | D-glucose-6-phosphate ⇌ beta-D-Glucose 6-phosphate | cytosol | 5.1.3.15, 5.3.1.9 | hpyc:HPOKI112_06170 | -
rxn33404_c: Glucokinase | beta-D-Glucose + ATP ⇌ ADP + H+ + beta-D-Glucose 6-phosphate | cytosol | 2.7.1.1, 2.7.1.2 | hps:HPSH_05665 | -
rxn33486_c: Glucose-6-Phosphate Isomerase | beta-D-Glucose 6-phosphate ⇌ D-fructose-6-phosphate | cytosol | 5.3.1.9 | hpyc:HPOKI112_06170 | -
rxn30665_c: D-fructose 1,6-diphosphatase | 1,6-di-O-phosphonato-beta-D-fructofuranose + H2O ⇌ 6-O-phosphonato-beta-D-fructofuranose + Phosphate | cytosol | 3.1.3.11 | hpyc:HPOKI112_07880 | -
rxn38399_c: RXN-6182 | 6-O-phosphonato-alpha-D-glucopyranose ⇌ 6-O-phosphonato-beta-D-fructofuranose | cytosol | 5.3.1.9 | hpyc:HPOKI112_06170 | -
rxn30338_c: Acetyl-Coa Synthetase | ATP + CoA + Acetate → PPi + AMP + Acetyl-CoA + H+ | cytosol | 6.2.1.1 | hpyo:HPOK113_0409 or lok:Loa_02491 | -
rxn38034_c: ALCOHOL-DEHYDROG-RXN | Ethanol + NAD ⇌ NADH + H+ + Acetaldehyde | cytosol | 1.1.1.1, 1.1.1.71 | hya:HY04AAS1_1631 or ams:AMIS_46280 or nic:DSQ20_07550 | -
rxn38359_c: ATP:alpha-D-glucose 6-phosphotransferase | ALPHA-D-GLUCOSE + ATP ⇌ ADP + H+ + 6-O-phosphonato-alpha-D-glucopyranose | cytosol | 2.7.1.1, 2.7.1.2 | hps:HPSH_05665 | -
rxn38257_c: 3-PGK | ATP + 3-Phosphoglycerate ⇌ ADP + 1,3-Bisphospho-D-glycerate | cytosol | 2.7.2.3 | hpyc:HPOKI112_07120 | -
rxn38113_c: 3-phosphoglyceraldehyde dehydrogenase | NAD + Phosphate + Glyceraldehyde3-phosphate ⇌ 1,3-Bisphospho-D-glycerate + NADH + H+ | cytosol | 1.2.1.12, 1.2.1.59 | hpyc:HPOKI112_07125 or hpyb:HPOKI102_04815 | -
rxn38097_c: 1,6-Diphosphofructose aldolase | 1,6-di-O-phosphonato-beta-D-fructofuranose ⇌ Glycerone-phosphate + Glyceraldehyde3-phosphate | cytosol | 4.1.2.13 | hpp:HPP12_0173 | -
rxn33035_c: Triosephosphate Isomerase | Glyceraldehyde3-phosphate ⇌ Glycerone-phosphate | cytosol | 5.3.1.1 | hpyc:HPOKI112_01260 | -
rxn35234_c: 2-Phospho-D-glycerate 2,3-phosphomutase | 3-Phosphoglycerate ⇌ 2-Phospho-D-glycerate | cytosol | 5.4.2.1, 5.4.2.11, 5.4.2.12 | hpyc:HPOKI112_05130 | -
rxn37953_c: 14-3-2-protein | 2-Phospho-D-glycerate ⇌ Phosphoenolpyruvate + H2O | cytosol | 4.2.1.11 | hef:HPF16_0163 | -